starting_model (opencobra/cobratoolbox): Transport, Nuclear
Organism: Homo sapiens
62 reactions.

1. 35cGMP nuclear transport
   3,5-cyclic GMP(1-) [cytosol] <-> 3,5-cyclic GMP(1-) [nucleus]

2. Acetyl CoA transport  nuclear
   Acetyl-CoA [cytosol] <-> Acetyl-CoA [nucleus]

3. Acetylcholin transport, nuclear trhough pores
   acetylcholine [nucleus] <-> acetylcholine [cytosol]

4. N-acetylneuraminate nuclear import
   N-Acetylneuraminate [cytosol] -> N-Acetylneuraminate [nucleus]

5. S-Adenosylhomocysteine transport, nucleus
   S-Adenosyl-L-homocysteine [cytosol] <-> S-Adenosyl-L-homocysteine [nucleus]

6. S-Adenosyl-L-methionine transport, nucleus
   S-Adenosyl-L-methionine [cytosol] <-> S-Adenosyl-L-methionine [nucleus]

7. ATP diffusion in nucleus
   ATP(4-) [cytosol] <-> ATP(4-) [nucleus]

8. Biocytin transport, nuclear
   Biocytin [cytosol] <-> Biocytin [nucleus]

9. Biotin transport, nuclear
   Biotin [cytosol] <-> Biotin [nucleus]

10. Choline transport, nuclear through pores
   Choline [cytosol] <-> Choline [nucleus]

11. CMP-Sia nuclear export
   CMP-N-acetyl-beta-neuraminate(2-) [nucleus] -> CMP-N-acetyl-beta-neuraminate(2-) [cytosol]

12. CO2 nuclear transport via diffusion
   CO2 [nucleus] <-> CO2 [cytosol]

13. Coenzyme A transport  nuclear
   CoA [cytosol] <-> CoA [nucleus]

14. CTP diffusion in nucleus
   CTP [cytosol] <-> CTP [nucleus]

15. Cytidine  transport in nucleus
   Cytidine [cytosol] <-> Cytidine [nucleus]

16. DATP diffusion in nucleus
   dATP [cytosol] <-> dATP [nucleus]

17. DCTP diffusion in nucleus
   dCTP [cytosol] <-> dCTP [nucleus]

18. DGTP diffusion in nucleus
   dGTP [cytosol] <-> dGTP [nucleus]

19. DIDP nuclear transport
   dIDP [cytosol] <-> dIDP [nucleus]

20. DITP nuclear transport
   dITP [cytosol] <-> dITP [nucleus]

21. DNAD transport, nuclear trhough pore
   Deamino-NAD+ [cytosol] <-> Deamino-NAD+ [nucleus]

22. DTDP nuclear transport
   dTDP [cytosol] <-> dTDP [nucleus]

23. DTTP diffusion in nucleus
   dTTP [cytosol] <-> dTTP [nucleus]

24. DUDP nuclear transport
   dUDP [cytosol] <-> dUDP [nucleus]

25. DUMP nuclear transport
   dUMP [cytosol] <-> dUMP [nucleus]

26. Deoxyuridine  transport in nucleus
   Deoxyuridine [cytosol] <-> Deoxyuridine [nucleus]

27. Formate transport, nuclear
   Formate [cytosol] <-> Formate [nucleus]

28. GMP nuclear transport
   GMP [cytosol] <-> GMP [nucleus]

29. GTP diffusion in nucleus
   GTP [cytosol] <-> GTP [nucleus]

30. Hydrogen peroxide nuclear transport
   Hydrogen peroxide [cytosol] <-> Hydrogen peroxide [nucleus]

31. H2O transport  nuclear
   H2O [nucleus] <-> H2O [cytosol]

32. 4-hydroxyretinoic acid transport, Nuclear
   4 hydroxy retinoic acid [cytosol] <-> 4 hydroxy retinoic acid [nucleus]

33. IDP nuclear transport
   IDP [cytosol] <-> IDP [nucleus]

34. ITP nuclear transport
   ITP [cytosol] <-> ITP [nucleus]

35. L-lysine transport, nuclear
   L-lysinium(1+) [cytosol] <-> L-lysinium(1+) [nucleus]

36. Inositol 1,3,4,5,6-pentakisphosphate nuclear transport (diffusion)
   myo-inositol 1,3,4,5,6-pentakisphosphate(10-) [cytosol] <-> myo-inositol 1,3,4,5,6-pentakisphosphate(10-) [nucleus]

37. 1D-myo-Inositol 1,3,4,6-tetrakisphosphate nuclear transport (diffusion)
   myo-inositol 1,3,4,6-tetrakisphosphate(8-) [cytosol] <-> myo-inositol 1,3,4,6-tetrakisphosphate(8-) [nucleus]

38. Inositol 1,4-bisphosphate nuclear transport (diffusion)
   (1R,2R,3R,4R,5R,6S)-2,3,5,6-tetrahydroxy-4-(phosphonatooxy)cyclohexyl phosphate [cytosol] <-> (1R,2R,3R,4R,5R,6S)-2,3,5,6-tetrahydroxy-4-(phosphonatooxy)cyclohexyl phosphate [nucleus]

39. MI1P-Dtn
   1D-myo-inositol 1-phosphate(2-) [cytosol] <-> 1D-myo-inositol 1-phosphate(2-) [nucleus]

40. Inositol hexakisphosphate nuclear transport  diffusion
   myo-Inositol hexakisphosphate [cytosol] <-> myo-Inositol hexakisphosphate [nucleus]

41. NAD transport  nuclear through pores
   NAD+ [nucleus] <-> NAD+ [cytosol]

42. Ammonia nuclear transport
   Ammonium [cytosol] <-> Ammonium [nucleus]

43. NICRNT transport, nuclear trhough pore
   Nicotinate D-ribonucleotide [cytosol] <-> Nicotinate D-ribonucleotide [nucleus]

44. NMN transport, nuclear trhough pore
   NMN [cytosol] <-> NMN [nucleus]

45. Protein trimethyl lysine transport (nucleus to ER)
   Protein N6,N6,N6-trimethyl-L-lysine [nucleus] -> Protein N6,N6,N6-trimethyl-L-lysine [endoplasmic reticulum]

46. Superoxide anion transport via diffusion (nucleus)
   Superoxide anion [cytosol] <-> Superoxide anion [nucleus]

47. O2 transport (diffusion), nucleus
   O2 [cytosol] <-> O2 [nucleus]

48. 4-oxo-retinoic acid transport, Nuclear
   4-oxo-retinoic acid [cytosol] <-> 4-oxo-retinoic acid [nucleus]

49. 13-cis-4-oxo-retinoic acid transport, Nuclear
   13-cis-oxo-retinoic acid [cytosol] <-> 13-cis-oxo-retinoic acid [nucleus]

50. Phosphatidylinositol 4,5-bisphosphate nuclear transport (diffusion)
   phosphatidylinositol 4,5-bisphosphate [cytosol] <-> phosphatidylinositol 4,5-bisphosphate [nucleus]

51. Phosphatidylinositol 4-phosphate nuclear transport (diffusion)
   1-phosphatidyl-1D-myo-inositol 4-phosphate(3-) [cytosol] <-> 1-phosphatidyl-1D-myo-inositol 4-phosphate(3-) [nucleus]

52. Phosphatidylinositol nuclear transport (diffusion)
   1-phosphatidyl-1D-myo-inositol(1-) [cytosol] <-> 1-phosphatidyl-1D-myo-inositol(1-) [nucleus]

53. Phosphatidate transport, nuclear
   phosphatidate(2-) [cytosol] <-> phosphatidate(2-) [nucleus]

54. Peptide (lysine) nuclear transport via diffusion
   Peptidyl-L-lysine [extracellular space] <-> Peptidyl-L-lysine [nucleus]

55. Phosphate transport, nuclear
   phosphate [nucleus] <-> phosphate [cytosol]

56. 5-diphosphatidylinositol pentakisphosphate nuclear transport (diffusion)
   5-Diphosphoinositol pentakisphosphate [cytosol] <-> 5-Diphosphoinositol pentakisphosphate [nucleus]

57. Diphosphatidylinositol tetrakisphosphate nuclear transport (diffusion)
   Diphosphoinositol tetrakisphosphate [cytosol] <-> Diphosphoinositol tetrakisphosphate [nucleus]

58. Inorganic triphosphate transport through nuclear pore
   Inorganic triphosphate [cytosol] <-> Inorganic triphosphate [nucleus]

59. Retinoate transport, nuclear
   all-trans-retinoate [cytosol] <-> all-trans-retinoate [nucleus]

60. 13-cis-retinoic acid transport, nuclear
   13-cis-retinoate [cytosol] <-> 13-cis-retinoate [nucleus]

61. UTP diffusion in nucleus
   UTP [cytosol] <-> UTP [nucleus]

62. Uridine  transport in nucleus
   Uridine [cytosol] <-> Uridine [nucleus]